Propanoate metabolism in Escherichia coli P0299438 5
Subsystem of AGORA2 Escherichia coli P0299438 5, a genome-scale metabolic model of Escherichia coli P0299438 5, version 2.01. It holds 11 reactions and 15 genes.

1. Acetoacetyl Coenzyme A:Acetate Coa-Transferase (AACOAT), EC 6.2.1.16
   Acetoacetate + ATP + CoA => Acetoacetyl-CoA + AMP + Diphosphate  (cytosol)
   Genes: unknown gene and (ECP02994385_RS17080 or ECP02994385_RS09880)

2. Methylmalonyl-CoA mutase (MMM2r), EC 5.4.99.2
   Succinyl-CoA <=> (R)-methylmalonyl-CoA(5-)  (cytosol)
   Genes: ECP02994385_RS16010

3. 2-Oxobutanoate formate lyase (OBTFL), EC 2.3.1.54
   2-Oxobutanoate + CoA => Formate + Propanoyl-CoA  (cytosol)
   Genes: (ECP02994385_RS22515 or ECP02994385_RS04715 or ECP02994385_RS17780) or ECP02994385_RS17780

4. 2-Methylcitrate Synthase (MCITS), EC 2.3.3.5
   H2O + Oxaloacetate + Propanoyl-CoA => 2-methylcitrate(3-) + CoA + H+  (cytosol)
   Genes: ECP02994385_RS01820

5. 2-methylcitrate dehydratase (MCITD), EC 4.2.1.79
   2-methylcitrate(3-) => (Z)-but-2-ene-1,2,3-tricarboxylate + H2O  (cytosol)
   Genes: ECP02994385_RS01825

6. 2-methylisocitrate dehydratase (MICITD), EC 4.2.1.99
   (Z)-but-2-ene-1,2,3-tricarboxylate + H2O => (2S,3R)-3-hydroxybutane-1,2,3-tricarboxylate  (cytosol)

7. methylisocitrate lyase (MCITL2), EC 4.1.3.30
   (2S,3R)-3-hydroxybutane-1,2,3-tricarboxylate <=> Pyruvate + Succinate  (cytosol)
   Genes: ECP02994385_RS01815

8. Phosphate acetyltransferase (PTA2), EC 2.3.1.8
   phosphate + Propanoyl-CoA => CoA + Propanoyl phosphate  (cytosol)
   Genes: ECP02994385_RS12730

9. Propionate kinase (PPAKr), EC 2.7.2.1
   ADP + Propanoyl phosphate <=> ATP + Propionate  (cytosol)
   Genes: (ECP02994385_RS17785 or ECP02994385_RS12725) or ECP02994385_RS17785

10. Acetate Coenzyme A Ligase (ADP-Forming) (ACCOAL), EC 6.2.1.13
   ATP + CoA + Propionate => ADP + phosphate + Propanoyl-CoA  (cytosol)
   Genes: ECP02994385_RS01830 and (ECP02994385_RS25670 or ECP02994385_RS23385)

11. Acetyl Coenzyme A Synthase (Propionate) (ACS2), EC 6.2.1.17
   ATP + CoA + Propionate => AMP + Propanoyl-CoA + Diphosphate  (cytosol)
   Genes: ECP02994385_RS01830

Genes: ECP02994385_RS17080, ECP02994385_RS09880, ECP02994385_RS01830, ECP02994385_RS25670, ECP02994385_RS23385, ECP02994385_RS01825, ECP02994385_RS01815, ECP02994385_RS01820, ECP02994385_RS16010, ECP02994385_RS22515, ECP02994385_RS04715, ECP02994385_RS17780, ECP02994385_RS17785, ECP02994385_RS12725, ECP02994385_RS12730